Starch and sucrose metabolism in Uncultured methanogenic archaeon RC-I
Subsystem of Path2Models BMID000000140706, a genome-scale metabolic model of Uncultured methanogenic archaeon RC-I. It holds 8 reactions and 13 genes.
The model assigns no subsystems; reactions are grouped by the KEGG pathway of their KEGG reaction, so a group may be only a fragment of its pathway. Arrows are two-way because the pipeline did not curate directions.

1. alpha-D-Glucose 6-phosphate ketol-isomerase, EC 5.3.1.9
   beta-D-fructofuranose 6-phosphate(2-) <-> alpha-D-glucose 6-phosphate(2-)  (intracellular)
   Genes: RCI_RS11975 or MetaCyc_GH5P_2229_MONOMER

2. alpha-D-Glucose 1-phosphate 1,6-phosphomutase, EC 5.4.2.10, 5.4.2.2, 5.4.2.5, 5.4.2.6, 5.4.2.8
   alpha-D-glucose 6-phosphate(2-) <-> alpha-D-glucose 1-phosphate(2-)  (intracellular)
   Genes: glmM or MetaCyc_GH5P_644_MONOMER or MetaCyc_GH5P_1409_MONOMER

3. UDP-glucose:NAD+ 6-oxidoreductase, EC 1.1.1.22
   H2O + UDP-D-glucose(2-) + 2 NAD(+) <-> 3 H(+) + 2 NADH(2-) + UDP-alpha-D-glucuronate(3-)  (intracellular)
   Genes: RCI_RS03895 or MetaCyc_GH5P_650_MONOMER

4. cellobiose glucohydrolase, EC 3.2.1.21
   H2O + cellobiose <-> 2 beta-D-glucose  (intracellular)
   Genes: RCI_RS14765

5. 1,4-beta-D-Glucan glucohydrolase, EC 3.2.1.21
   H2O + Cellulose <-> beta-D-glucose + Cellulose  (intracellular)
   Genes: RCI_RS14765

6. D-Glucoside glucohydrolase, EC 3.2.1.21
   H2O + D-glucoside <-> a primary alcohol + alpha-D-glucose  (intracellular)
   Genes: RCI_RS14765

7. beta-D-Glucose 1-phosphate 1,6-phosphomutase, EC 5.4.2.6
   beta-D-glucose 1-phosphate(2-) <-> beta-D-glucose 6-phosphate(2-)  (intracellular)
   Genes: RCI_RS13930 or RCI_RS11270 or MetaCyc_GH5P_2090_MONOMER or MetaCyc_GH5P_2523_MONOMER

8. 1,4-alpha-D-Glucan glucanohydrolase, EC 3.2.1.1
   starch <-> starch + H2O  (intracellular)
   Genes: RCI_RS08095